One subsystem of AGORA2 Escherichia coli BCE008 MS 13, a genome-scale metabolic model of Escherichia coli BCE008 MS 13, version 2.01: 204 reactions and 69 genes (part 2 of 2).

104. anteisoheptadecanoyl-phosphatidylserine decarboxylase, EC 4.1.1.65
   H+ + Phosphatidylserine (14-methyl-hexadecanoyl, anteiso-C17) → CO2 + Phosphatidylethanolamine (14-methyl-hexadecanoyl, anteiso-C17)  (cytosol)
   Genes: ECBCE008MS13_RS00640

105. isotetradecanoyl-glycerol-3-phosphate O-acyltransferase, EC 2.3.1.15
   Glycerol 3-phosphate + H+ + fa1coa,Iso-C14:0 CoA Isotetradecanoyl-CoA → 1-isotetradecanoyl-sn-glycerol 3-phosphate (12-methyl-tridecanoyl, iso-C14) + CoA  (cytosol)
   Genes: (ECBCE008MS13_RS01195 or WP_001272796.1) or (ECBCE008MS13_RS17490 and ECBCE008MS13_RS06345)

106. isotetradecanoyl-1-acylglycerol-3-phosphate O-acyltransferase, EC 2.3.1.51
   1-isotetradecanoyl-sn-glycerol 3-phosphate (12-methyl-tridecanoyl, iso-C14) + fa1coa,Iso-C14:0 CoA Isotetradecanoyl-CoA → CoA + H+ + 1,2-diisotetradecanoyl-sn-glycerol 3-phosphate (12-methyl-tridecanoyl, iso-C14)  (cytosol)
   Genes: ECBCE008MS13_RS06535 or WP_000965712.1

107. isotetradecanoyl-phosphatidate cytidylyltransferase, EC 2.7.7.41
   CTP + H+ + 1,2-diisotetradecanoyl-sn-glycerol 3-phosphate (12-methyl-tridecanoyl, iso-C14) → CDP-1,2-diisotetradecanoylglycerol (12-methyl-tridecanoyl, iso-C14) + Diphosphate  (cytosol)
   Genes: WP_000922446.1 or ECBCE008MS13_RS21845

108. isotetradecanoyl-CDPdiacylglycerolsn-glycerol-3-phosphate 3-phosphatidyltransferase, EC 2.7.8.5
   CDP-1,2-diisotetradecanoylglycerol (12-methyl-tridecanoyl, iso-C14) + Glycerol 3-phosphate → CMP + H+ + Phosphatidylglycerophosphate (12-methyltridecanoyl, iso-C14)  (cytosol)
   Genes: WP_001160187.1 or ECBCE008MS13_RS12825

109. isotetradecanoyl-Phosphatidylglycerophosphate phosphohydrolase, EC 3.1.3.27
   H2O + Phosphatidylglycerophosphate (12-methyltridecanoyl, iso-C14) → Phosphatidylglycerol (12-methyltridecanoyl, iso-C14) + phosphate  (cytosol)
   Genes: (WP_001684652.1 or ECBCE008MS13_RS20960) or (WP_001256538.1 or ECBCE008MS13_RS16705)

110. isotetradecanoyl-CDPdiacylglycerol-serine O-phosphatidyltransferase, EC 2.7.8.8
   CDP-1,2-diisotetradecanoylglycerol (12-methyl-tridecanoyl, iso-C14) + L-serine → CMP + H+ + Phosphatidylserine (12-methyl-tridecanoyl, iso-C14)  (cytosol)
   Genes: ECBCE008MS13_RS09360

111. isotetradecanoyl-phosphatidylserine decarboxylase, EC 4.1.1.65
   H+ + Phosphatidylserine (12-methyl-tridecanoyl, iso-C14) → CO2 + Phosphatidylethanolamine (12-methyl-tridecanoyl, iso-C14)  (cytosol)
   Genes: ECBCE008MS13_RS00640

112. isopentadecanoyl-glycerol-3-phosphate O-acyltransferase, EC 2.3.1.15
   Glycerol 3-phosphate + H+ + fa3coa,Iso-C15:0 CoA Isopentadecanoyl-CoA → 1-isopentadecanoyl-sn-glycerol 3-phosphate (13-methyl-tetradecanoyl, iso-C15) + CoA  (cytosol)
   Genes: (ECBCE008MS13_RS01195 or WP_001272796.1) or (ECBCE008MS13_RS06345 and ECBCE008MS13_RS17490)

113. isopentadecanoyl-1-acylglycerol-3-phosphate O-acyltransferase, EC 2.3.1.51
   1-isopentadecanoyl-sn-glycerol 3-phosphate (13-methyl-tetradecanoyl, iso-C15) + fa3coa,Iso-C15:0 CoA Isopentadecanoyl-CoA → CoA + H+ + 1,2-diisopentadecanoyl-sn-glycerol 3-phosphate (13-methyl-tetradecanoyl, iso-C15)  (cytosol)
   Genes: ECBCE008MS13_RS06535 or WP_000965712.1

114. isopentadecanoyl-phosphatidate cytidylyltransferase, EC 2.7.7.41
   CTP + H+ + 1,2-diisopentadecanoyl-sn-glycerol 3-phosphate (13-methyl-tetradecanoyl, iso-C15) → CDP-1,2-diisopentadecanoylglycerol (13-methyl-tetradecanoyl, iso-C15) + Diphosphate  (cytosol)
   Genes: ECBCE008MS13_RS21845 or WP_000922446.1

115. isopentadecanoyl-CDPdiacylglycerolsn-glycerol-3-phosphate 3-phosphatidyltransferase, EC 2.7.8.5
   CDP-1,2-diisopentadecanoylglycerol (13-methyl-tetradecanoyl, iso-C15) + Glycerol 3-phosphate → CMP + H+ + Phosphatidylglycerophosphate (13-methyltetradecanoyl, iso-C15)  (cytosol)
   Genes: WP_001160187.1 or ECBCE008MS13_RS12825

116. isopentadecanoyl-Phosphatidylglycerophosphate phosphohydrolase, EC 3.1.3.27
   H2O + Phosphatidylglycerophosphate (13-methyltetradecanoyl, iso-C15) → Phosphatidylglycerol (13-methyltetradecanoyl, iso-C15) + phosphate  (cytosol)
   Genes: (WP_001684652.1 or ECBCE008MS13_RS20960) or (ECBCE008MS13_RS16705 or WP_001256538.1)

117. isopentadecanoyl-CDPdiacylglycerol-serine O-phosphatidyltransferase, EC 2.7.8.8
   CDP-1,2-diisopentadecanoylglycerol (13-methyl-tetradecanoyl, iso-C15) + L-serine → CMP + H+ + Phosphatidylserine (13-methyl-tetradecanoyl, iso-C15)  (cytosol)
   Genes: ECBCE008MS13_RS09360

118. isopentadecanoyl-phosphatidylserine decarboxylase, EC 4.1.1.65
   H+ + Phosphatidylserine (13-methyl-tetradecanoyl, iso-C15) → CO2 + Phosphatidylethanolamine (13-methyl-tetradecanoyl, iso-C15)  (cytosol)
   Genes: ECBCE008MS13_RS00640

119. isohexadecanoyl-glycerol-3-phosphate O-acyltransferase, EC 2.3.1.15
   Glycerol 3-phosphate + H+ + fa6coa,Iso-C16:0 CoA Isohexadecanoyl-CoA → 1-isohexadecanoyl-sn-glycerol 3-phosphate (14-methyl-pentadecanoyl, iso-C16) + CoA  (cytosol)
   Genes: (ECBCE008MS13_RS01195 or WP_001272796.1) or (ECBCE008MS13_RS06345 and ECBCE008MS13_RS17490)

120. isohexadecanoyl-1-acylglycerol-3-phosphate O-acyltransferase, EC 2.3.1.51
   1-isohexadecanoyl-sn-glycerol 3-phosphate (14-methyl-pentadecanoyl, iso-C16) + fa6coa,Iso-C16:0 CoA Isohexadecanoyl-CoA → CoA + H+ + 1,2-diisohexadecanoyl-sn-glycerol 3-phosphate (14-methyl-pentadecanoyl, iso-C16)  (cytosol)
   Genes: ECBCE008MS13_RS06535 or WP_000965712.1

121. isohexadecanoyl-phosphatidate cytidylyltransferase, EC 2.7.7.41
   CTP + H+ + 1,2-diisohexadecanoyl-sn-glycerol 3-phosphate (14-methyl-pentadecanoyl, iso-C16) → CDP-1,2-diisohexadecanoylglycerol (14-methyl-pentadecanoyl, iso-C16) + Diphosphate  (cytosol)
   Genes: ECBCE008MS13_RS21845 or WP_000922446.1

122. isohexadecanoyl-CDPdiacylglycerolsn-glycerol-3-phosphate 3-phosphatidyltransferase, EC 2.7.8.5
   CDP-1,2-diisohexadecanoylglycerol (14-methyl-pentadecanoyl, iso-C16) + Glycerol 3-phosphate → CMP + H+ + Phosphatidylglycerophosphate (14-methylpentadecanoyl, iso-C16)  (cytosol)
   Genes: WP_001160187.1 or ECBCE008MS13_RS12825

123. isohexadecanoyl-Phosphatidylglycerophosphate phosphohydrolase, EC 3.1.3.27
   H2O + Phosphatidylglycerophosphate (14-methylpentadecanoyl, iso-C16) → Phosphatidylglycerol (14-methylpentadecanoyl, iso-C16) + phosphate  (cytosol)
   Genes: (ECBCE008MS13_RS20960 or WP_001684652.1) or (WP_001256538.1 or ECBCE008MS13_RS16705)

124. isohexadecanoyl-CDPdiacylglycerol-serine O-phosphatidyltransferase, EC 2.7.8.8
   CDP-1,2-diisohexadecanoylglycerol (14-methyl-pentadecanoyl, iso-C16) + L-serine → CMP + H+ + Phosphatidylserine (14-methyl-pentadecanoyl, iso-C16)  (cytosol)
   Genes: ECBCE008MS13_RS09360

125. isohexadecanoyl-phosphatidylserine decarboxylase, EC 4.1.1.65
   H+ + Phosphatidylserine (14-methyl-pentadecanoyl, iso-C16) → CO2 + Phosphatidylethanolamine (14-methyl-pentadecanoyl, iso-C16)  (cytosol)
   Genes: ECBCE008MS13_RS00640

126. isoheptadecanoyl-glycerol-3-phosphate O-acyltransferase, EC 2.3.1.15
   Glycerol 3-phosphate + fa11coa, Iso-C17:0 CoA Isoheptadecanoyl-CoA → 1-isoheptadecanoyl-sn-glycerol 3-phosphate (15-methyl-hexadecanoyl, iso-C17) + CoA  (cytosol)
   Genes: (ECBCE008MS13_RS01195 or WP_001272796.1) or (ECBCE008MS13_RS17490 and ECBCE008MS13_RS06345)

127. isoheptadecanoyl-1-acylglycerol-3-phosphate O-acyltransferase, EC 2.3.1.51
   1-isoheptadecanoyl-sn-glycerol 3-phosphate (15-methyl-hexadecanoyl, iso-C17) + fa11coa, Iso-C17:0 CoA Isoheptadecanoyl-CoA → CoA + 1,2-diisoheptadecanoyl-sn-glycerol 3-phosphate (15-methyl-hexadecanoyl, iso-C17)  (cytosol)
   Genes: WP_000965712.1 or ECBCE008MS13_RS06535

128. isoheptadecanoyl-phosphatidate cytidylyltransferase, EC 2.7.7.41
   CTP + H+ + 1,2-diisoheptadecanoyl-sn-glycerol 3-phosphate (15-methyl-hexadecanoyl, iso-C17) → CDP-1,2-diisoheptadecanoylglycerol (15-methyl-hexadecanoyl, iso-C17) + Diphosphate  (cytosol)
   Genes: WP_000922446.1 or ECBCE008MS13_RS21845

129. isoheptadecanoyl-CDPdiacylglycerolsn-glycerol-3-phosphate 3-phosphatidyltransferase, EC 2.7.8.5
   CDP-1,2-diisoheptadecanoylglycerol (15-methyl-hexadecanoyl, iso-C17) + Glycerol 3-phosphate → CMP + H+ + Phosphatidylglycerophosphate (15-methyl-hexadecanoyl, iso-C17)  (cytosol)
   Genes: WP_001160187.1 or ECBCE008MS13_RS12825

130. isoheptadecanoyl-Phosphatidylglycerophosphate phosphohydrolase, EC 3.1.3.27
   H2O + Phosphatidylglycerophosphate (15-methyl-hexadecanoyl, iso-C17) → Phosphatidylglycerol (15-methyl-hexadecanoyl, iso-C17) + phosphate  (cytosol)
   Genes: (WP_001684652.1 or ECBCE008MS13_RS20960) or (WP_001256538.1 or ECBCE008MS13_RS16705)

131. isoheptadecanoyl-CDPdiacylglycerol-serine O-phosphatidyltransferase, EC 2.7.8.8
   CDP-1,2-diisoheptadecanoylglycerol (15-methyl-hexadecanoyl, iso-C17) + L-serine → CMP + H+ + Phosphatidylserine (15-methyl-hexadecanoyl, iso-C17)  (cytosol)
   Genes: ECBCE008MS13_RS09360

132. isoheptadecanoyl-phosphatidylserine decarboxylase, EC 4.1.1.65
   H+ + Phosphatidylserine (15-methyl-hexadecanoyl, iso-C17) → CO2 + Phosphatidylethanolamine (15-methyl-hexadecanoyl, iso-C17)  (cytosol)
   Genes: ECBCE008MS13_RS00640

133. Glycerol-3-Phosphate Dehydrogenase (NAD), EC 1.1.1.94
   Glycerol 3-phosphate + NAD+ ⇌ Dihydroxyacetone phosphate + H+ + NADH  (cytosol)
   Genes: ECBCE008MS13_RS03670 or ECBCE008MS13_RS03670

134. Alkaline Phosphatase, EC 3.1.3.1
   Dihydroxyacetone phosphate + H2O → glycerone + phosphate  (cytosol)
   Genes: (ECBCE008MS13_RS21125 or WP_001408452.1) or WP_000985541.1

135. Acyl-CoA:glycerone-phosphate O-acyltransferase
   Acyl coenzyme A + Dihydroxyacetone phosphate ⇌ 1-acylglycerone 3-phosphate(2-) + CoA + H+  (cytosol)
   Genes: WP_001122778.1 or ECBCE008MS13_RS01340

136. glycerol-3-phosphate dehydrogenase (NADP), EC 1.1.1.94
   Glycerol 3-phosphate + NADP+ → Dihydroxyacetone phosphate + H+ + NADPH  (cytosol)
   Genes: ECBCE008MS13_RS03670 or ECBCE008MS13_RS03670

137. glycerol-3-phosphate dehydrogenase (ubiquinone-8), EC 1.1.99.5
   Glycerol 3-phosphate + Ubiquinone-8 → Dihydroxyacetone phosphate + Ubiquinol-8  (cytosol)
   Genes: WP_001411467.1

138. glycerol-3-phosphate dehydrogenase (menaquinone-8), EC 1.1.99.5
   Glycerol 3-phosphate + Menaquinone 8 → Dihydroxyacetone phosphate + Menaquinol 8  (cytosol)
   Genes: ECBCE008MS13_RS04580 or ((WP_000857257.1 or ECBCE008MS13_RS11285) and (WP_001410592.1 or ECBCE008MS13_RS11280))

139. glycerol-3-phosphate dehydrogenase (demethylmenaquinone-8), EC 1.1.99.5
   2-Demethylmenaquinone 8 + Glycerol 3-phosphate → 2-Demethylmenaquinol 8 + Dihydroxyacetone phosphate  (cytosol)
   Genes: ECBCE008MS13_RS04580 or ((WP_001410592.1 or ECBCE008MS13_RS11280) and (WP_000857257.1 or ECBCE008MS13_RS11285))

140. glycerol 3 phosphate dehydrogenase FAD irreversible
   FAD + Glycerol 3-phosphate → Dihydroxyacetone phosphate + FADH2  (cytosol)
   Genes: (WP_001410592.1 or ECBCE008MS13_RS11280) or ECBCE008MS13_RS04580 or (WP_000857257.1 or ECBCE008MS13_RS11285) or WP_001411467.1

141. Phosphatidylserine syntase (n-C14:0), EC 2.7.8.8
   CDP-1,2-ditetradecanoylglycerol + L-serine → CMP + H+ + phosphatidylserine (ditetradecanoyl, n-C14:0)  (cytosol)
   Genes: ECBCE008MS13_RS09360

142. Phosphatidylserine decarboxylase (n-C14:0), EC 4.1.1.65
   H+ + phosphatidylserine (ditetradecanoyl, n-C14:0) → CO2 + phosphatidylethanolamine (ditetradecanoyl, n-C14:0)  (cytosol)
   Genes: ECBCE008MS13_RS00640

143. N-Acyl-L-amino-acid amidohydrolase
   N-Acyl-L-amino acid + H2O ⇌ R total + H+ + L-2-Amino acid  (cytosol)
   Genes: WP_001277801.1

144. 6-carboxyhexanoate-CoA ligase, EC 6.2.1.14
   ATP + CoA + Pimelate → AMP + Pimeloyl-CoA + Diphosphate  (cytosol)

145. diacylglycerol kinase (n-C12:0), EC 2.7.1.107
   1,2-Diacyl-sn-glycerol (didodecanoyl, n-C12:0) + ATP → ADP + H+ + 1,2-didodecanoyl-sn-glycerol 3-phosphate  (cytosol)
   Genes: ECBCE008MS13_RS01190 or WP_000002907.1

146. diacylglycerol kinase (n-C14:0), EC 2.7.1.107
   1,2-Diacyl-sn-glycerol (ditetradecanoyl, n-C14:0) + ATP → ADP + H+ + 1,2-ditetradecanoyl-sn-glycerol 3-phosphate  (cytosol)
   Genes: WP_000002907.1 or ECBCE008MS13_RS01190

147. diacylglycerol kinase (n-C14:1), EC 2.7.1.107
   1,2-Diacyl-sn-glycerol (ditetradec-7-enoyl, n-C14:1) + ATP → ADP + H+ + 1,2-ditetradec-7-enoyl-sn-glycerol 3-phosphate  (cytosol)
   Genes: WP_000002907.1 or ECBCE008MS13_RS01190

148. diacylglycerol kinase (n-C16:0), EC 2.7.1.107
   1,2-Diacyl-sn-glycerol (dihexadecanoyl, n-C16:0) + ATP → ADP + H+ + 1,2-dihexadecanoyl-sn-glycerol 3-phosphate  (cytosol)
   Genes: WP_000002907.1 or ECBCE008MS13_RS01190

149. diacylglycerol kinase (n-C16:1), EC 2.7.1.107
   1,2-Diacyl-sn-glycerol (dihexadec-9-enoyl, n-C16:1) + ATP → ADP + H+ + 1,2-dihexadec-9-enoyl-sn-glycerol 3-phosphate  (cytosol)
   Genes: ECBCE008MS13_RS01190 or WP_000002907.1

150. diacylglycerol kinase (n-C18:0), EC 2.7.1.107
   1,2-Diacyl-sn-glycerol (dioctadecanoyl, n-C18:0) + ATP → ADP + H+ + 1,2-dioctadecanoyl-sn-glycerol 3-phosphate  (cytosol)
   Genes: WP_000002907.1 or ECBCE008MS13_RS01190

151. diacylglycerol kinase (n-C18:1), EC 2.7.1.107
   1,2-Diacyl-sn-glycerol (dioctadec-11-enoyl, n-C18:1) + ATP → ADP + H+ + 1,2-dioctadec-11-enoyl-sn-glycerol 3-phosphate  (cytosol)
   Genes: ECBCE008MS13_RS01190 or WP_000002907.1

152. Ethanolamine-Phosphate Cytidylyltransferase, EC 2.7.7.14
   (2-Aminoethyl)phosphonate + CTP + H+ → CMP-2-aminoethylphosphonate + Diphosphate  (cytosol)
   Genes: ECBCE008MS13_RS20020

153. Glycerophosphodiester Phosphodiesterase (Glycerophosphocholine), EC 3.1.4.2, 3.1.4.46
   sn-Glycero-3-phosphocholine + H2O → Choline + Glycerol 3-phosphate + H+  (cytosol)
   Genes: WP_000779090.1 or ECBCE008MS13_RS11295

154. Choline dehydrogenase (NADP)
   Choline + NADP+ ⇌ betaine aldehyde + H+ + NADPH  (cytosol)
   Genes: ECBCE008MS13_RS15690 or ECBCE008MS13_RS00105 or ECBCE008MS13_RS03775 or WP_000855625.1 or ECBCE008MS13_RS16890 or ECBCE008MS13_RS21375 or WP_001058802.1

155. Phosphatidylcholine:Sterol O-Acyltransferase, EC 2.3.1.43
   cholesterol + Phosphatidylcholine → lysophosphatidylcholine + cholesterol ester  (cytosol)
   Genes: ECBCE008MS13_RS19300 or WP_000118826.1

156. Lysolecithin 2,3-acylmutase
   2-Acyl-Sn-Glycero-3-Phosphocholine ⇌ lysophosphatidylcholine  (cytosol)
   Genes: ECBCE008MS13_RS05765 or WP_000071134.1 or WP_000251875.1 or ECBCE008MS13_RS09325

157. anteisoheptadecanoyl-Diacylglycerol kinase, EC 2.7.1.107
   1,2-Dianteisoheptadecanoyl-sn-glycerol + ATP → ADP + H+ + 1,2-dianteisoheptadecanoyl-sn-glycerol 3-phosphate (14-methyl-hexadecanoyl, anteiso-C17)  (cytosol)
   Genes: ECBCE008MS13_RS01190 or WP_000002907.1

158. anteisopentadecanoyl-Diacylglycerol kinase, EC 2.7.1.107
   1,2-Dianteisopentadecanoyl-sn-glycerol + ATP → ADP + H+ + 1,2-dianteisopentadecanoyl-sn-glycerol 3-phosphate (12-methyl-tetradecanoyl, anteiso-C15)  (cytosol)
   Genes: WP_000002907.1 or ECBCE008MS13_RS01190

159. isoheptadecanoyl-Diacylglycerol kinase, EC 2.7.1.107
   1,2-Diisoheptadecanoyl-sn-glycerol + ATP → ADP + H+ + 1,2-diisoheptadecanoyl-sn-glycerol 3-phosphate (15-methyl-hexadecanoyl, iso-C17)  (cytosol)
   Genes: WP_000002907.1 or ECBCE008MS13_RS01190

160. isohexadecanoyl-Diacylglycerol kinase, EC 2.7.1.107
   1,2-Diisohexadecanoyl-sn-glycerol + ATP → ADP + H+ + 1,2-diisohexadecanoyl-sn-glycerol 3-phosphate (14-methyl-pentadecanoyl, iso-C16)  (cytosol)
   Genes: WP_000002907.1 or ECBCE008MS13_RS01190

161. isopentadecanoyl-Diacylglycerol kinase, EC 2.7.1.107
   1,2-Diisopentadecanoyl-sn-glycerol + ATP → ADP + H+ + 1,2-diisopentadecanoyl-sn-glycerol 3-phosphate (13-methyl-tetradecanoyl, iso-C15)  (cytosol)
   Genes: WP_000002907.1 or ECBCE008MS13_RS01190

162. isotetradecanoyl-Diacylglycerol kinase, EC 2.7.1.107
   1,2-Diisotetradecanoyl-sn-glycerol + ATP → ADP + H+ + 1,2-diisotetradecanoyl-sn-glycerol 3-phosphate (12-methyl-tridecanoyl, iso-C14)  (cytosol)
   Genes: ECBCE008MS13_RS01190 or WP_000002907.1

163. Lysophospholipase L1 (2-acylglycerophosphoethanolamine, n-C12:0), EC 3.1.1.5
   1-Acyl-sn-glycero-3-phosphoethanolamine (n-C12:0) + H2O → laurate + sn-Glycero-3-phosphoethanolamine + H+  (cytosol)
   Genes: ECBCE008MS13_RS02310

164. Glycerophosphodiester phosphodiesterase (Glycerophosphoethanolamine), EC 3.1.4.46
   sn-Glycero-3-phosphoethanolamine + H2O → Ethanolamine + Glycerol 3-phosphate + H+  (cytosol)
   Genes: WP_000779090.1 or ECBCE008MS13_RS11295

165. Lysophospholipase L1 (2-acylglycerophosphoethanolamine, n-C14:0), EC 3.1.1.5
   1-Acyl-sn-glycero-3-phosphoethanolamine (n-C14:0) + H2O → sn-Glycero-3-phosphoethanolamine + H+ + tetradecanoate (n-C14:0)  (cytosol)
   Genes: ECBCE008MS13_RS02310

166. Lysophospholipase L1 (2-acylglycerophosphoethanolamine, n-C14:1), EC 3.1.1.5
   1-Acyl-sn-glycero-3-phosphoethanolamine (n-C14:1) + H2O → sn-Glycero-3-phosphoethanolamine + H+ + tetradecenoate (n-C14:1)  (cytosol)
   Genes: ECBCE008MS13_RS02310

167. Lysophospholipase L1 (2-acylglycerophosphoethanolamine, n-C16:0), EC 3.1.1.5
   1-Acyl-sn-glycero-3-phosphoethanolamine (n-C16:0) + H2O → sn-Glycero-3-phosphoethanolamine + H+ + Hexadecanoate (n-C16:0)  (cytosol)
   Genes: ECBCE008MS13_RS02310

168. Lysophospholipase L1 (2-acylglycerophosphoethanolamine, n-C16:1), EC 3.1.1.5
   1-Acyl-sn-glycero-3-phosphoethanolamine (n-C16:1) + H2O → sn-Glycero-3-phosphoethanolamine + H+ + Hexadecenoate (n-C16:1)  (cytosol)
   Genes: ECBCE008MS13_RS02310

169. Lysophospholipase L1 (2-acylglycerophosphoethanolamine, n-C18:0), EC 3.1.1.5
   1-Acyl-sn-glycero-3-phosphoethanolamine (n-C18:0) + H2O → sn-Glycero-3-phosphoethanolamine + H+ + octadecanoate (n-C18:0)  (cytosol)
   Genes: ECBCE008MS13_RS02310

170. Lysophospholipase L1 (2-acylglycerophosphoethanolamine, n-C18:1), EC 3.1.1.5
   1-Acyl-sn-glycero-3-phosphoethanolamine (n-C18:1) + H2O → sn-Glycero-3-phosphoethanolamine + H+ + octadecenoate (n-C18:1)  (cytosol)
   Genes: ECBCE008MS13_RS02310

171. Lysophospholipase L1 (2-acylglycerophosphoglycerol, n-C12:0), EC 3.1.1.5
   1-Acyl-sn-glycero-3-phosphoglycerol (n-C12:0) + H2O → laurate + Glycerophosphoglycerol + H+  (cytosol)
   Genes: ECBCE008MS13_RS02310

172. Glycerophosphodiester phosphodiesterase (Glycerophosphoglycerol), EC 3.1.4.46
   Glycerophosphoglycerol + H2O → Glycerol 3-phosphate + Glycerol + H+  (cytosol)
   Genes: WP_000779090.1 or ECBCE008MS13_RS11295

173. Lysophospholipase L1 (2-acylglycerophosphoglycerol, n-C14:0), EC 3.1.1.5
   1-Acyl-sn-glycero-3-phosphoglycerol (n-C14:0) + H2O → Glycerophosphoglycerol + H+ + tetradecanoate (n-C14:0)  (cytosol)
   Genes: ECBCE008MS13_RS02310

174. Lysophospholipase L1 (2-acylglycerophosphoglycerol, n-C14:1), EC 3.1.1.5
   1-Acyl-sn-glycero-3-phosphoglycerol (n-C14:1) + H2O → Glycerophosphoglycerol + H+ + tetradecenoate (n-C14:1)  (cytosol)
   Genes: ECBCE008MS13_RS02310

175. Lysophospholipase L1 (2-acylglycerophosphoglycerol, n-C16:0), EC 3.1.1.5
   1-Acyl-sn-glycero-3-phosphoglycerol (n-C16:0) + H2O → Glycerophosphoglycerol + H+ + Hexadecanoate (n-C16:0)  (cytosol)
   Genes: ECBCE008MS13_RS02310

176. Lysophospholipase L1 (2-acylglycerophosphoglycerol, n-C16:1), EC 3.1.1.5
   1-Acyl-sn-glycero-3-phosphoglycerol (n-C16:1) + H2O → Glycerophosphoglycerol + H+ + Hexadecenoate (n-C16:1)  (cytosol)
   Genes: ECBCE008MS13_RS02310

177. Lysophospholipase L1 (2-acylglycerophosphoglycerol, n-C18:0), EC 3.1.1.5
   1-Acyl-sn-glycero-3-phosphoglycerol (n-C18:0) + H2O → Glycerophosphoglycerol + H+ + octadecanoate (n-C18:0)  (cytosol)
   Genes: ECBCE008MS13_RS02310

178. Lysophospholipase L1 (2-acylglycerophosphoglycerol, n-C18:1), EC 3.1.1.5
   1-Acyl-sn-glycero-3-phosphoglycerol (n-C18:1) + H2O → Glycerophosphoglycerol + H+ + octadecenoate (n-C18:1)  (cytosol)
   Genes: ECBCE008MS13_RS02310

179. Lysophospholipase L2 (2-acylglycerophosphotidate, n-C12:0), EC 3.1.1.5
   2-dodecanoyl-sn-glycerol 3-phosphate + H2O → laurate + Glycerol 3-phosphate + 2 H+  (cytosol)
   Genes: ECBCE008MS13_RS02310

180. Lysophospholipase L2 (2-acylglycerophosphotidate, n-C14:0), EC 3.1.1.5
   2-tetradecanoyl-sn-glycerol 3-phosphate + H2O → Glycerol 3-phosphate + 2 H+ + tetradecanoate (n-C14:0)  (cytosol)
   Genes: ECBCE008MS13_RS02310

181. Lysophospholipase L2 (2-acylglycerophosphotidate, n-C14:1), EC 3.1.1.5
   2-tetradec-7-enoyl-sn-glycerol 3-phosphate + H2O → Glycerol 3-phosphate + 2 H+ + tetradecenoate (n-C14:1)  (cytosol)
   Genes: ECBCE008MS13_RS02310

182. Lysophospholipase L2 (2-acylglycerophosphotidate, n-C16:0), EC 3.1.1.5
   2-hexadecanoyl-sn-glycerol 3-phosphate + H2O → Glycerol 3-phosphate + 2 H+ + Hexadecanoate (n-C16:0)  (cytosol)
   Genes: ECBCE008MS13_RS02310

183. Lysophospholipase L2 (2-acylglycerophosphotidate, n-C16:1), EC 3.1.1.5
   2-hexadec-9-enoyl-sn-glycerol 3-phosphate + H2O → Glycerol 3-phosphate + 2 H+ + Hexadecenoate (n-C16:1)  (cytosol)
   Genes: ECBCE008MS13_RS02310

184. Lysophospholipase L2 (2-acylglycerophosphotidate, n-C18:0), EC 3.1.1.5
   2-octadecanoyl-sn-glycerol 3-phosphate + H2O → Glycerol 3-phosphate + 2 H+ + octadecanoate (n-C18:0)  (cytosol)
   Genes: ECBCE008MS13_RS02310

185. Lysophospholipase L2 (2-acylglycerophosphotidate, n-C18:1), EC 3.1.1.5
   2-octadec-11-enoyl-sn-glycerol 3-phosphate + H2O → Glycerol 3-phosphate + 2 H+ + octadecenoate (n-C18:1)  (cytosol)
   Genes: ECBCE008MS13_RS02310

186. Lysophospholipase L2 (2-acylglycerophosphoethanolamine, n-C12:0), EC 3.1.1.5
   2-Acyl-sn-glycero-3-phosphoethanolamine (n-C12:0) + H2O → laurate + sn-Glycero-3-phosphoethanolamine + H+  (cytosol)
   Genes: ECBCE008MS13_RS02310

187. Lysophospholipase L2 (2-acylglycerophosphoethanolamine, n-C14:0), EC 3.1.1.5
   2-Acyl-sn-glycero-3-phosphoethanolamine (n-C14:0) + H2O → sn-Glycero-3-phosphoethanolamine + H+ + tetradecanoate (n-C14:0)  (cytosol)
   Genes: ECBCE008MS13_RS02310

188. Lysophospholipase L2 (2-acylglycerophosphoethanolamine, n-C14:1), EC 3.1.1.5
   2-Acyl-sn-glycero-3-phosphoethanolamine (n-C14:1) + H2O → sn-Glycero-3-phosphoethanolamine + H+ + tetradecenoate (n-C14:1)  (cytosol)
   Genes: ECBCE008MS13_RS02310

189. Lysophospholipase L2 (2-acylglycerophosphoethanolamine, n-C16:0), EC 3.1.1.5
   2-Acyl-sn-glycero-3-phosphoethanolamine (n-C16:0) + H2O → sn-Glycero-3-phosphoethanolamine + H+ + Hexadecanoate (n-C16:0)  (cytosol)
   Genes: ECBCE008MS13_RS02310

190. Lysophospholipase L2 (2-acylglycerophosphoethanolamine, n-C16:1), EC 3.1.1.5
   2-Acyl-sn-glycero-3-phosphoethanolamine (n-C16:1) + H2O → sn-Glycero-3-phosphoethanolamine + H+ + Hexadecenoate (n-C16:1)  (cytosol)
   Genes: ECBCE008MS13_RS02310

191. Lysophospholipase L2 (2-acylglycerophosphoethanolamine, n-C18:0), EC 3.1.1.5
   2-Acyl-sn-glycero-3-phosphoethanolamine (n-C18:0) + H2O → sn-Glycero-3-phosphoethanolamine + H+ + octadecanoate (n-C18:0)  (cytosol)
   Genes: ECBCE008MS13_RS02310

192. Lysophospholipase L2 (2-acylglycerophosphoethanolamine, n-C18:1), EC 3.1.1.5
   2-Acyl-sn-glycero-3-phosphoethanolamine (n-C18:1) + H2O → sn-Glycero-3-phosphoethanolamine + H+ + octadecenoate (n-C18:1)  (cytosol)
   Genes: ECBCE008MS13_RS02310

193. Lysophospholipase L2 (2-acylglycerophosphoglycerol, n-C12:0), EC 3.1.1.5
   2-Acyl-sn-glycero-3-phosphoglycerol (n-C12:0) + H2O → laurate + Glycerophosphoglycerol + H+  (cytosol)
   Genes: ECBCE008MS13_RS02310

194. Lysophospholipase L2 (2-acylglycerophosphoglycerol, n-C14:0), EC 3.1.1.5
   2-Acyl-sn-glycero-3-phosphoglycerol (n-C14:0) + H2O → Glycerophosphoglycerol + H+ + tetradecanoate (n-C14:0)  (cytosol)
   Genes: ECBCE008MS13_RS02310

195. Lysophospholipase L2 (2-acylglycerophosphoglycerol, n-C14:1), EC 3.1.1.5
   2-Acyl-sn-glycero-3-phosphoglycerol (n-C14:1) + H2O → Glycerophosphoglycerol + H+ + tetradecenoate (n-C14:1)  (cytosol)
   Genes: ECBCE008MS13_RS02310

196. Lysophospholipase L2 (2-acylglycerophosphoglycerol, n-C16:0), EC 3.1.1.5
   2-Acyl-sn-glycero-3-phosphoglycerol (n-C16:0) + H2O → Glycerophosphoglycerol + H+ + Hexadecanoate (n-C16:0)  (cytosol)
   Genes: ECBCE008MS13_RS02310

197. Lysophospholipase L2 (2-acylglycerophosphoglycerol, n-C16:1), EC 3.1.1.5
   2-Acyl-sn-glycero-3-phosphoglycerol (n-C16:1) + H2O → Glycerophosphoglycerol + H+ + Hexadecenoate (n-C16:1)  (cytosol)
   Genes: ECBCE008MS13_RS02310

198. Lysophospholipase L2 (2-acylglycerophosphoglycerol, n-C18:0), EC 3.1.1.5
   2-Acyl-sn-glycero-3-phosphoglycerol (n-C18:0) + H2O → Glycerophosphoglycerol + H+ + octadecanoate (n-C18:0)  (cytosol)
   Genes: ECBCE008MS13_RS02310

199. Lysophospholipase L2 (2-acylglycerophosphoglycerol, n-C18:1), EC 3.1.1.5
   2-Acyl-sn-glycero-3-phosphoglycerol (n-C18:1) + H2O → Glycerophosphoglycerol + H+ + octadecenoate (n-C18:1)  (cytosol)
   Genes: ECBCE008MS13_RS02310

200. Serine-phosphoethanolamine ethanolaminephosphohydrolase
   H2O + Serine phosphoethanolamine ⇌ O-phosphonatoethanaminium(1-) + H+ + L-serine  (cytosol)
   Genes: ECBCE008MS13_RS09290 or ECBCE008MS13_RS06470

201. Phosphoethanolamine Cytidyltransferase, EC 2.7.7.14
   CTP + O-phosphonatoethanaminium(1-) + H+ → CDP-ethanolamine(1-) + Diphosphate  (cytosol)
   Genes: ECBCE008MS13_RS20020

202. Alkyl Acylglycerol Phosphoethanolamine Transferase
   1-alkyl 2-acylglycerol + CDP-ethanolamine(1-) + H+ → 1-alkyl 2-acylglycerol 3-phosphoethanolamine + CMP + H2O  (cytosol)
   Genes: ECBCE008MS13_RS22265 or WP_000964131.1

203. S-Adenosyl-L-Methionine:Ethanolamine-Phosphate N-Methyltransferase, EC 2.1.1.103
   S-Adenosyl-L-methionine + O-phosphonatoethanaminium(1-) ⇌ N-methylethanolaminium phosphate(1-) + S-Adenosyl-L-homocysteine + H+  (cytosol)
   Genes: WP_001762916.1

204. CTP:N-methylethanolamine-phosphate cytidylyltransferase
   N-methylethanolaminium phosphate(1-) + CTP + H+ ⇌ CDP-N-methylethanolamine + Diphosphate  (cytosol)
   Genes: ECBCE008MS13_RS07900 or WP_000246138.1

Subsystem: Glycerophospholipid metabolism